One subsystem of Lactobacillus rhamnosus strain Lrh14 (Tjmoutinho/Lactobacillus), a genome-scale metabolic model of Lacticaseibacillus rhamnosus: 12 reactions and 13 genes.
The model file names no subsystems; reactions are grouped by the subsystem or pathway that their identifiers have in BiGG, VMH, KEGG or MetaCyc, so a group may be only a fragment of its pathway.

- H2O + NADP + 4-Oxobutanoate → NADPH + Succinate + 2 H+ in the cytosol. Succinate-semialdehyde:NADP+ oxidoreductase (EC 1.2.1.16, 1.2.1.79), encoded by 47715_._167_._peg_._166.
- H2O + N-Acetyl-L-aspartate ⇌ Acetate + L-Aspartate in the cytosol. N-Acetyl-L-aspartate amidohydrolase (EC 3.5.1.15), encoded by 47715_._167_._peg_._1208.
- 2-Oxoglutarate + L-Aspartate ⇌ L-Glutamate + Oxaloacetate in the cytosol. L-Aspartate:2-oxoglutarate aminotransferase (EC 2.6.1.1), encoded by 47715_._167_._peg_._2412 or 47715_._167_._peg_._663.
- ATP + NH3 + L-Glutamate → ADP + Phosphate + L-Glutamine + H+ in the cytosol. L-Glutamate:ammonia ligase (ADP-forming) (EC 6.3.1.2), encoded by 47715_._167_._peg_._1956.
- NADP + 2 L-Glutamate ⇌ NADPH + 2-Oxoglutarate + L-Glutamine + H+ in the cytosol. L-Glutamate:NADP+ oxidoreductase (transaminating) (EC 1.4.1.13), encoded by 47715_._167_._peg_._1062 and 47715_._167_._peg_._1063.
- H2O + NADP + L-Glutamate ⇌ NADPH + NH3 + 2-Oxoglutarate + H+ in the cytosol. L-Glutamate:NADP+ oxidoreductase (deaminating) (EC 1.4.1.3, 1.4.1.4), encoded by 47715_._167_._peg_._1313.
- ATP + L-Aspartate + Citrulline ⇌ PPi + AMP + 2 H+ + L-Argininosuccinate in the cytosol. L-Citrulline:L-aspartate ligase (AMP-forming) (EC 6.3.4.5), encoded by 47715_._167_._peg_._1263.
- L-Argininosuccinate ⇌ L-Arginine + Fumarate in the cytosol. 2-(Nomega-L-arginino)succinate arginine-lyase (fumarate-forming) (EC 4.3.2.1), encoded by 47715_._167_._peg_._1264.
- L-Aspartate ⇌ NH3 + Fumarate in the cytosol. L-Aspartate ammonia-lyase (EC 3.5.1.38, 4.3.1.1), encoded by 47715_._167_._peg_._1499.
- H2O + NAD + 4-Oxobutanoate → NADH + Succinate + 2 H+ in the cytosol. Succinate-semialdehyde:NAD+ oxidoreductase (EC 1.2.1.16, 1.2.1.24), encoded by 47715_._167_._peg_._166.
- H2O + 2 ATP + CO2 + NH3 ⇌ 2 ADP + Phosphate + 3 H+ + Carbamoylphosphate in the cytosol. Carbon-dioxide:ammonia ligase (ADP-forming,carbamate-phosphorylating) (EC 6.3.4.16, 6.3.4.16-), encoded by 47715_._167_._peg_._1046.
- H2O + L-Asparagine → NH3 + L-Aspartate in the cytosol. L-Asparagine amidohydrolase (EC 3.5.1.1, 3.5.1.38), encoded by 47715_._167_._peg_._196.

Subsystem: Alanine, aspartate and glutamate metabolism